One subsystem of SRR9275336.asm1 (Gibbons-Lab/2021_microbiome_course_data), a genome-scale metabolic model of an organism or community that the file does not name: 4 reactions and 3 genes.
The model file names no subsystems; reactions are grouped by the subsystem or pathway that their identifiers have in BiGG, VMH, KEGG or MetaCyc, so a group may be only a fragment of its pathway.

1. Dehydroglycine Hydratase
   Dehydroglycine + H2O + H+ → Glyoxylate + Ammonium  (cytosol)
   Genes: none (spontaneous)

2. Glycolate dehydrogenase (NAD), EC 1.1.1.26, 1.1.1.29, 1.1.1.79
   Glyoxylate + H+ + NADH → Glycolate + NAD+  (cytosol)
   Genes: k141_34_68 or k141_95_92
   Rhea 18229, 18230; KEGG R00717; MetaNetX MNXR100331

3. Glycolate dehydrogenase (NADP), EC 1.1.1.79
   Glyoxylate + H+ + NADPH → Glycolate + NADP+  (cytosol)
   Genes: k141_95_92
   Rhea 10992, 10993; KEGG R00465; MetaNetX MNXR100332

4. Glycerate kinase, EC 2.7.1.31
   ATP + (R)-Glycerate → 3-Phospho-D-glycerate + ADP + H+  (cytosol)
   Genes: k141_82_88
   Rhea 23516, 23517; KEGG R01514; MetaNetX MNXR100328

Genes: k141_82_88, k141_34_68, k141_95_92

Subsystem: Glyoxylate Metabolism